SRR9220487.asm1 (Gibbons-Lab/2021_microbiome_course_data): Alternate Carbon and Nitrogen source, D Amino acids Metabolism
Organism: an organism or community that the file does not name
9 reactions and 2 genes.
The model file names no subsystems; reactions are grouped by the subsystem or pathway that their identifiers have in BiGG, VMH, KEGG or MetaCyc, so a group may be only a fragment of its pathway.

- FAD + H2O + D Valine + 2 H+ -> 3-Methyl-2-oxobutanoate + FADH2 + Ammonium in the cytosol. D Amino acid dehydrogenase  val D, encoded by k141_152_91.
- D-Arginine + FAD + H2O -> 2-Oxoarginine + FADH2 + Ammonium in the cytosol. D Amino acid dehydrogenase  arg D, encoded by k141_152_91.
- FAD + H2O + D-Ornithine -> 5-Amino-2-oxopentanoate + FADH2 + Ammonium in the cytosol. D Amino acid dehydrogenase  orn D, encoded by k141_152_91.
- FAD + D-Proline -> 1-Pyrroline-2-carboxylate + FADH2 in the cytosol. D Amino acid dehydrogenase  pro D, encoded by k141_152_91.
- 1-Pyrroline-2-carboxylate + 2 H+ + NADPH -> NADP+ + L-Proline in the cytosol. Delta1 piperideine 2 carboxylate reductase, no gene assigned.
- FAD + H2O + D-Serine -> FADH2 + Hydroxypyruvate + Ammonium in the cytosol. D Amino acid dehydrogenase  ser D, encoded by k141_152_91.
- L-Cysteine <-> D-Cysteine in the cytosol. Cysteine racemase, encoded by k141_107_86.
- L-Methionine <-> D-Methionine in the cytosol. Methionine racemase, encoded by k141_107_86.
- FAD + H2O + D-Methionine -> 2-keto-4-methylthiobutyrate + FADH2 + Ammonium in the cytosol. D Amino acid dehydrogenase  D met, encoded by k141_152_91.